One subsystem of 1122984.13 (emmamglass/PATHGENN), a genome-scale metabolic model of Prevotella intermedia ATCC 25611 = DSM 20706: 9 reactions and 9 genes.
The model file names no subsystems; reactions are grouped by the subsystem or pathway that their identifiers have in BiGG, VMH, KEGG or MetaCyc, so a group may be only a fragment of its pathway.
Gene identifiers with a prefix, such as pit:PIN17_A1240, appear to be sequence matches in KEGG and can belong to other species.

- Floxuridine + ATP <=> 5-Fluorodeoxyuridine monophosphate + ADP + H+ in the cytosol. ATP:5-fluorodeoxyuridine 5'-phosphotransferase (EC 2.7.1.21), encoded by pit:PIN17_A1240.
- 5'-Deoxy-5-fluorocytidine + H2O + H+ <=> Doxifluridine + NH3 in the cytosol. 5'-deoxy-5-fluorocytidine aminohydrolase (EC 3.5.4.5), encoded by pit:PIN17_A0347 or dau:Daud_2046.
- 6-Methylmercaptopurine + PRPP <=> 6-Methylthioinosine-5'-monophosphate + PPi + H+ in the cytosol. 6-Methylthiopurine 5'-Monophosphate Ribonucleotide:Diphosphate Phospho-D-Ribosyltransferase (EC 2.4.2.8), encoded by pmz:HMPREF0659_A5381.
- Mercaptopurine + PRPP <=> 6-Thioinosine 5'-monophosphate + PPi + H+ in the cytosol. 6-Thioinosine 5'-Monophosphate:Diphosphate Phospho-D-Ribosyltransferase (EC 2.4.2.8), encoded by pmz:HMPREF0659_A5381.
- 6-Thioinosine 5'-monophosphate + H2O + NAD <=> 6-Thioxanthine 5'-monophosphate + NADH + H+ in the cytosol. 6-thioinosine 5'-monophosphate:NAD+ oxidoreductase (EC 1.1.1.205), encoded by pit:PIN17_A0095.
- H2O + ATP + L-Glutamine + 6-Thioxanthine 5'-monophosphate <=> 6-Thioguanosine monophosphate + PPi + AMP + L-Glutamate + 3 H+ in the cytosol. 6-Thioxanthine 5'-Monophosphate:L-Glutamine Amido-Ligase (Amp-Forming) (EC 6.3.5.2), encoded by pit:PIN17_A1297.
- Thioguanine + PRPP <=> PPi + H+ + 6-Thioguanosine monophosphate in the cytosol. 6-Thioguanosine Monophosphate:Diphosphate Phospho-D-Ribosyltransferase (EC 2.4.2.8), encoded by pmz:HMPREF0659_A5381.
- 5-FU + Ribose 1-phosphate => 5-Fluorouridine + Phosphate in the cytosol. 5-fluorouridine:phosphate alpha-D-ribosyltransferase (EC 2.4.2.3), encoded by pit:PIN17_A1470.
- 5-Fluorouridine + ATP <=> 5-Fluorouridine monophosphate + ADP + H+ in the cytosol. ATP:5-fluorouridine 5'-phosphotransferase (EC 2.7.1.48), encoded by pit:PIN17_A0639 or pit:PIN17_A1417.

Subsystem: Drug metabolism - other enzymes